One subsystem of 907262.3 (emmamglass/bacterialvaginosis_interactions), a genome-scale metabolic model of Gardnerella vaginalis 41V: 4 reactions and 4 genes.
The model file names no subsystems; reactions are grouped by the subsystem or pathway that their identifiers have in BiGG, VMH, KEGG or MetaCyc, so a group may be only a fragment of its pathway.
The model names genes by KEGG entries, such as gvh:HMPREF9231_0596. These are probably homologs, not this organism's own genes.

reaction | equation | compartment | EC | gene rule | PMID
NTP:pyruvate O2-phosphotransferase | NTP + Pyruvate <-> NDP + Phosphoenolpyruvate + H+ | cytosol | 2.7.1.40 | gvh:HMPREF9231_0596 | -
Phosphoenolpyruvate Carboxylase | CO2 + Phosphoenolpyruvate + H2O <-> Oxaloacetate + Phosphate + H+ | cytosol | 4.1.1.31 | gvh:HMPREF9231_0029 | -
Pyruvate Formate Lyase | CoA + Pyruvate <-> Formate + Acetyl-CoA | cytosol | 2.3.1.54 | gvg:HMPREF0421_20633 | -
Glyoxalase Ii | (R)-S-Lactoylglutathione + H2O <-> GSH + D-Lactate + H+ | cytosol | 3.1.2.6 | hde:HDEF_2129 | -

Subsystem: Pyruvate metabolism